Model Exported from COBRA Toolbox (duartetorreserick/Genome-scale_metabolic_reconstruction): superpathway of chorismate metabolism
Organism: an organism or community that the file does not name
22 reactions and 48 genes.
The model file names no subsystems; reactions are grouped by the subsystem or pathway that their identifiers have in BiGG, VMH, KEGG or MetaCyc, so a group may be only a fragment of its pathway.

reaction | equation | compartment | EC | gene rule | PMID
GTP 7,8-8,9-dihydrolase | H2O + GTP -> H+ + 7,8-dihydroneopterin 3'-triphosphate + formate | cytosol | 3.5.4.16 | G_PHVUL.010G022900 or G_PHVUL.008G132600 | -
Dihydroneopterin triphosphate pyrophosphatase | H2O + 7,8-dihydroneopterin 3'-triphosphate -> H+ + diphosphate + 7,8-dihydroneopterin 3'-phosphate | cytosol | 3.6.1.67 | G_PHVUL.003G024900 | -
Dihydroneopterin monophosphate dephosphorylase | H2O + 7,8-dihydroneopterin 3'-phosphate -> phosphate + 7,8-dihydroneopterin | cytosol | 3.6.1.- | - | -
2-Amino-4-hydroxy-6-(D-erythro-1,2,3-trihydroxypropyl)-7,8- | 7,8-dihydroneopterin -> glycolaldehyde + 6-(hydroxymethyl)-7,8-dihydropterin | cytosol | 4.1.2.25 | G_PHVUL.001G204200 or G_PHVUL.001G197300 | -
ATP:2-amino-4-hydroxy-6-hydroxymethyl-7,8-dihydropteridine | ATP + 6-(hydroxymethyl)-7,8-dihydropterin -> H+ + AMP + (7,8-dihydropterin-6-yl)methyl diphosphate | cytosol | 2.7.6.3 | G_PHVUL.007G262101 or G_PHVUL.001G131450 | -
2-Amino-4-hydroxy-6-hydroxymethyl-7,8-dihydropteridine- | 4-aminobenzoate + (7,8-dihydropterin-6-yl)methyl diphosphate -> diphosphate + 7,8-dihydropteroate | cytosol | 2.5.1.15 | G_PHVUL.007G262101 or G_PHVUL.001G131450 | -
7,8-dihydropteroate:L-glutamate ligase (ADP-forming) | ATP + L-glutamate + 7,8-dihydropteroate -> H+ + ADP + phosphate + 7,8-dihydrofolate monoglutamate | cytosol | 6.3.2.12 | G_PHVUL.001G060700 | -
Shikimate:NADP+ 5-oxidoreductase | H+ + NADPH + 3-dehydroshikimate -> NADP+ + shikimate | cytosol | 1.1.1.25 | G_PHVUL.003G035000 or G_PHVUL.007G183800 or G_PHVUL.006G096400 or G_PHVUL.002G227400 | -
ATP:shikimate 3-phosphotransferase | ATP + shikimate -> H+ + ADP + shikimate 3-phosphate | cytosol | 2.7.1.71 | G_PHVUL.002G264800 | -
Phosphoenolpyruvate:D-erythrose-4-phosphate | H2O + D-erythrose 4-phosphate + phosphoenolpyruvate -> phosphate + 3-deoxy-D-arabino-heptulosonate 7-phosphate | cytosol | 2.5.1.54 | G_PHVUL.009G032300 or G_PHVUL.008G176200 or G_PHVUL.006G205200 | -
5-O-(1-Carboxyvinyl)-3-phosphoshikimate phosphate-lyase | 5-enolpyruvoyl-shikimate 3-phosphate -> phosphate + chorismate | cytosol | 4.2.3.5 | G_PHVUL.007G094200 | -
chorismate:L-glutamine aminotransferase | L-glutamine + chorismate -> 4-amino-4-deoxychorismate + L-glutamate | cytosol | 2.6.1.85 | G_PHVUL.007G094100 | -
L-Tyrosine:2-oxoglutarate aminotransferase | L-tyrosine + 2-oxoglutarate <-> L-glutamate + 3-(4-hydroxyphenyl)pyruvate | cytosol | 2.6.1.27, 2.6.1.5, 2.6.1.57 | G_PHVUL.005G101300 or G_PHVUL.005G173300 or G_PHVUL.011G157500 or G_PHVUL.004G126400 or G_PHVUL.002G059200 | -
4-amino-4-deoxychorismate pyruvate-lyase | 4-amino-4-deoxychorismate -> H+ + 4-aminobenzoate + pyruvate | cytosol | 4.1.3.38 | G_PHVUL.005G074400 or G_PHVUL.007G056900 or G_PHVUL.001G063600 | -
Chorismate pyruvate-lyase (amino-accepting) | L-glutamine + chorismate -> H+ + pyruvate + L-glutamate + anthranilate | cytosol | 4.1.3.27 | G_PHVUL.003G014300 or G_PHVUL.007G014800 or G_PHVUL.001G241600 or G_PHVUL.001G241700 | -
N-(5-Phospho-D-ribosyl)anthranilate:pyrophosphate | 5-phospho-alpha-D-ribose 1-diphosphate + anthranilate -> diphosphate + N-(5-phosphoribosyl)-anthranilate | cytosol | 2.4.2.18 | G_PHVUL.003G063900 or G_PHVUL.009G177200 | -
N-(5-Phospho-beta-D-ribosyl)anthranilate ketol-isomerase | N-(5-phosphoribosyl)-anthranilate -> 1-(2-carboxyphenylamino)-1-deoxy-D-ribulose 5-phosphate | cytosol | 5.3.1.24 | G_PHVUL.001G244100 | -
1-(2-Carboxyphenylamino)-1-deoxy-D-ribulose-5-phosphate | H+ + 1-(2-carboxyphenylamino)-1-deoxy-D-ribulose 5-phosphate -> H2O + CO2 + (1S,2R)-1-C-(indol-3-yl)glycerol 3-phosphate | cytosol | 4.1.1.48 | G_PHVUL.008G218200 | -
(1S,2R)-1-C-(indol-3-yl)glycerol 3-phosphate | (1S,2R)-1-C-(indol-3-yl)glycerol 3-phosphate -> D-glyceraldehyde 3-phosphate + indole | cytosol | 4.1.2.8 | G_PHVUL.004G048300 or G_PHVUL.001G156200 or G_PHVUL.006G040500 or G_PHVUL.006G037600 or G_PHVUL.002G048100 | -
L-Serine hydro-lyase (adding indoleglycerol-phosphate) | L-serine + indole -> H2O + L-tryptophan | cytosol | 4.2.1.122 | G_PHVUL.004G048300 or G_PHVUL.001G156200 or G_PHVUL.006G040500 or G_PHVUL.006G037600 or G_PHVUL.002G048100 | -
Chorismate pyruvatemutase | chorismate -> prephenate | cytosol | 5.4.99.5 | G_PHVUL.009G087200 or G_PHVUL.004G032900 or G_PHVUL.001G041900 or G_PHVUL.002G090000 | -
Prephenate hydro-lyase (decarboxylating) | H+ + prephenate -> H2O + CO2 + 3-phenyl-2-oxopropanoate | cytosol | 4.2.1.51 | G_PHVUL.003G079600 or G_PHVUL.005G115600 or G_PHVUL.011G071800 or G_PHVUL.006G149600 or G_PHVUL.006G149500 | -

Genes: G_PHVUL.005G074400, G_PHVUL.007G056900, G_PHVUL.001G063600, G_PHVUL.010G022900, G_PHVUL.008G132600, G_PHVUL.003G035000, G_PHVUL.007G183800, G_PHVUL.006G096400, G_PHVUL.002G227400, G_PHVUL.007G262101, G_PHVUL.001G131450, G_PHVUL.003G024900, G_PHVUL.008G218200, G_PHVUL.003G063900, G_PHVUL.009G177200, G_PHVUL.003G079600, G_PHVUL.005G115600, G_PHVUL.011G071800, G_PHVUL.006G149600, G_PHVUL.006G149500, G_PHVUL.009G032300, G_PHVUL.008G176200, G_PHVUL.006G205200, G_PHVUL.001G060700, G_PHVUL.004G048300, G_PHVUL.001G156200, G_PHVUL.006G040500, G_PHVUL.006G037600, G_PHVUL.002G048100, G_PHVUL.001G244100, G_PHVUL.007G094100, G_PHVUL.002G264800, G_PHVUL.003G014300, G_PHVUL.007G014800, G_PHVUL.001G241600, G_PHVUL.001G241700, G_PHVUL.009G087200, G_PHVUL.004G032900, G_PHVUL.001G041900, G_PHVUL.002G090000, G_PHVUL.001G204200, G_PHVUL.001G197300, G_PHVUL.007G094200, G_PHVUL.005G101300, G_PHVUL.005G173300, G_PHVUL.011G157500, G_PHVUL.004G126400, G_PHVUL.002G059200